Path2Models BMID000000140729: Pantothenate and CoA biosynthesis
Organism: Methanococcus maripaludis (strain C6 / ATCC BAA-1332)
12 reactions and 17 genes.
The model assigns no subsystems; reactions are grouped by the KEGG pathway of their KEGG reaction, so a group may be only a fragment of its pathway. Arrows are two-way because the pipeline did not curate directions.

1. pyruvate:pyruvate acetaldehydetransferase (decarboxylating) (MNXR392_i), EC 2.2.1.6, 4.1.3.18
   H(+) + 2 pyruvate ⇌ CO(2) + 2-acetyllactate  (intracellular)
   Genes: MmarC6_0238 or MmarC6_0239 or MmarC6_0810 or MetaCyc_GHN2_239_MONOMER or MetaCyc_GHN2_240_MONOMER
   KEGG R00006, R00226

2. 2,3-Dihydroxy-3-methylbutanoate:NADP+ oxidoreductase (isomerizing) (MNXR3145_i), EC 1.1.1.86
   H(+) + 2-acetyllactate + NADPH ⇌ NADP(+) + 2,3-dihydroxy-3-methylbutanoate  (intracellular)
   Genes: MmarC6_0233 or MetaCyc_GHN2_234_MONOMER
   KEGG R03051, R04439

3. 2,3-Dihydroxy-3-methylbutanoate hydro-lyase (MNXR1535_i), EC 4.2.1.9
   2,3-dihydroxy-3-methylbutanoate ⇌ H2O + 3-methyl-2-oxobutanoate  (intracellular)
   Genes: MmarC6_0633 or MetaCyc_GHN2_641_MONOMER
   KEGG R01209, R04441

4. L-Valine:2-oxoglutarate aminotransferase (MNXR32586_i), EC 2.6.1.42, 2.6.1.6
   3-methyl-2-oxobutanoate + L-glutamate ⇌ L-valine zwitterion + 2-oxoglutarate  (intracellular)
   Genes: MmarC6_0820 or MetaCyc_GHN2_829_MONOMER
   KEGG R01214

5. N-[(R)-4'-Phosphopantothenoyl]-L-cysteine carboxy-lyase (MNXR4382_i), EC 4.1.1.36
   H(+) + N-[(R)-4-phosphonatopantothenoyl]-L-cysteinate ⇌ CO(2) + D-pantetheine 4'-phosphate  (intracellular)
   Genes: MmarC6_1064 or MetaCyc_GHN2_1099_MONOMER
   KEGG R03269

6. ATP:pantetheine-4'-phosphate adenylyltransferase (MNXR4514_i), EC 2.7.7.3
   H(+) + ATP + D-pantetheine 4'-phosphate ⇌ diphosphate(3-) + 3'-dephospho-CoA(2-)  (intracellular)
   Genes: MmarC6_1574 or MetaCyc_GHN2_1620_MONOMER
   KEGG R03035

7. Dephospho-CoA nucleotidohydrolase (MNXR1773_i), EC 3.6.1.9
   H2O + 3'-dephospho-CoA(2-) ⇌ 2 H(+) + AMP + D-pantetheine 4'-phosphate  (intracellular)
   Genes: MmarC6_1574
   KEGG R03036

8. ATP:dephospho-CoA 3'-phosphotransferase (MNXR1772_i), EC 2.7.1.24
   H(+) + CoA + ADP ⇌ ATP + 3'-dephospho-CoA(2-)  (intracellular)
   KEGG R00130

9. (R)-4'-Phosphopantothenate:L-cysteine ligase (MNXR4401_i), EC 6.3.2.5
   H(+) + diphosphate(3-) + AMP + N-[(R)-4-phosphonatopantothenoyl]-L-cysteinate ⇌ ATP + (R)-4'-phosphopantothenate + L-cysteine zwitterion  (intracellular)
   Genes: MmarC6_1064
   KEGG R04230

10. (R)-4'-Phosphopantothenate:L-cysteine ligase (MNXR4400_i), EC 6.3.2.5
   (R)-4'-phosphopantothenate + L-cysteine zwitterion + CTP(3-) ⇌ H(+) + diphosphate(3-) + CMP + N-[(R)-4-phosphonatopantothenoyl]-L-cysteinate  (intracellular)
   Genes: MmarC6_1064 or MetaCyc_GHN2_1099_MONOMER
   KEGG R04231

11. (R)-4-phosphopantoate:beta-alanine ligase (AMP-forming) (MNXR9115_i), EC 6.3.2.36
   H(+) + diphosphate(3-) + AMP + (R)-4'-phosphopantothenate ⇌ beta-alanine zwitterion + (R)-4-phosphonatopantoate + ATP  (intracellular)
   Genes: MmarC6_1368
   KEGG R09379

12. ATP:(R)-pantoate 4-phosphotransferase (MNXR9106_i), EC 2.7.1.169
   H(+) + (R)-4-phosphonatopantoate + ADP ⇌ ATP + (R)-pantoate  (intracellular)
   Genes: MmarC6_0512
   KEGG R09378

Genes: MmarC6_0820, MetaCyc_GHN2_829_MONOMER, MmarC6_0633, MetaCyc_GHN2_641_MONOMER, MmarC6_0238, MmarC6_0239, MmarC6_0810, MetaCyc_GHN2_239_MONOMER, MetaCyc_GHN2_240_MONOMER, MmarC6_1064, MetaCyc_GHN2_1099_MONOMER, MmarC6_0233, MetaCyc_GHN2_234_MONOMER, MmarC6_1574, MetaCyc_GHN2_1620_MONOMER, MmarC6_1368, MmarC6_0512